One subsystem of Path2Models BMID000000140312, a genome-scale metabolic model of Brachyspira hyodysenteriae (strain ATCC 49526 / WA1): 62 reactions and 65 genes.
The model assigns no subsystems; reactions are grouped by the KEGG pathway of their KEGG reaction, so a group may be only a fragment of its pathway. Arrows are two-way because the pipeline did not curate directions.

1. ATP:UMP phosphotransferase, EC 2.7.4.14, 2.7.4.22, 2.7.4.25, 2.7.4.4
   UDP + ADP <=> ATP + UMP(2-)  (intracellular)
   Genes: BHWA1_00186 or BHWA1_00818 or MetaCyc_GJI7_186_MONOMER or MetaCyc_GJI7_805_MONOMER or MetaCyc_GJI7_816_MONOMER or MetaCyc_GJI7_1081_MONOMER
   KEGG R00158

2. UMP:diphosphate phospho-alpha-D-ribosyltransferase, EC 2.4.2.9
   uracil + 5-phosphoribosyl diphosphate <=> diphosphate(3-) + UMP(2-)  (intracellular)
   Genes: BHWA1_01394 or MetaCyc_GJI7_1388_MONOMER
   KEGG R00966

3. UTP:RNA uridylyltransferase, EC 2.7.7.48, 2.7.7.52, 2.7.7.6
   diphosphate(3-) + A 3'-phosphopolynucleotide <=> UTP (3-) + A 3'-phosphopolynucleotide  (intracellular)
   Genes: BHWA1_02148 or BHWA1_02325 or BHWA1_02326
   KEGG R00443

4. polyribonucleotide:phosphate uridylyltransferase, EC 2.7.7.8
   UDP + A 3'-phosphopolynucleotide <=> A 3'-phosphopolynucleotide + phosphate  (intracellular)
   Genes: BHWA1_01095
   KEGG R00438

5. CTP:RNA cytidylyltransferase (DNA-directed), EC 2.7.7.48, 2.7.7.6
   A 3'-phosphopolynucleotide + CTP(3-) <=> diphosphate(3-) + A 3'-phosphopolynucleotide  (intracellular)
   Genes: BHWA1_02148 or BHWA1_02325 or BHWA1_02326
   KEGG R00442

6. polyribonucleotide:phosphate cytidylyltransferase, EC 2.7.7.8
   CDP + A 3'-phosphopolynucleotide <=> A 3'-phosphopolynucleotide + phosphate  (intracellular)
   Genes: BHWA1_01095
   KEGG R00440

7. Deoxycytidine triphosphate:DNA deoxynucleotidyltransferase (DNA-directed), EC 2.7.7.7
   diphosphate(3-) + DNA <=> dCTP(3-) + DNA  (intracellular)
   Genes: BHWA1_00584 or BHWA1_01258 or BHWA1_01921 or BHWA1_02296 or BHWA1_02587
   KEGG R00377

8. dCTP aminohydrolase, EC 3.5.4.13, 3.5.4.14
   H(+) + H2O + dCTP(3-) <=> NH4(+) + dUTP(3-)  (intracellular)
   Genes: BHWA1_01136 or MetaCyc_GJI7_1130_MONOMER
   KEGG R02325

9. dUTP nucleotidohydrolase, EC 3.6.1.19, 3.6.1.23
   H2O + dUTP(3-) <=> H(+) + diphosphate(3-) + dUMP  (intracellular)
   Genes: BHWA1_00456 or BHWA1_02392 or MetaCyc_GJI7_455_MONOMER
   KEGG R02100

10. ATP:dUMP phosphotransferase, EC 2.7.4.14, 2.7.4.22, 2.7.4.25, 2.7.4.4, 2.7.4.9, 2.7.4.-
   dUDP + ADP <=> dUMP + ATP  (intracellular)
   Genes: BHWA1_01639
   KEGG R02098

11. ATP:deoxyuridine 5'-phosphotransferase, EC 2.7.1.21, 2.7.1.76
   H(+) + dUMP + ADP <=> ATP + 2'-deoxyuridine  (intracellular)
   Genes: BHWA1_01863 or MetaCyc_GJI7_1851_MONOMER
   KEGG R02099

12. deoxyuridine:orthophosphate 2-deoxy-D-ribosyltransferase, EC 2.4.2.1, 2.4.2.2, 2.4.2.23, 2.4.2.4
   2'-deoxyuridine + phosphate <=> uracil + 2-deoxy-alpha-D-ribose 1-phosphate(2-)  (intracellular)
   Genes: BHWA1_00579
   KEGG R02484

13. thymidine:phosphate deoxy-alpha-D-ribosyltransferase, EC 2.4.2.2, 2.4.2.4
   thymidine + phosphate <=> thymine + 2-deoxy-alpha-D-ribose 1-phosphate(2-)  (intracellular)
   KEGG R01570

14. Uridine:phosphate alpha-D-ribosyltransferase, EC 2.4.2.2, 2.4.2.3
   uridine + phosphate <=> uracil + alpha-D-ribose 1-phosphate(2-)  (intracellular)
   Genes: BHWA1_01547 or BHWA1_01548 or MetaCyc_GJI7_1538_MONOMER or MetaCyc_GJI7_1539_MONOMER
   KEGG R01876

15. uracil hydro-lyase (adding D-ribose 5-phosphate;pseudouridine-5'-phosphate-forming), EC 3.2.-.-, 4.2.1.70
   H2O + pseudouridine 5'-phosphate(2-) <=> uracil + D-ribose 5-phosphate  (intracellular)
   Genes: BHWA1_00903 or MetaCyc_GJI7_615_MONOMER or MetaCyc_GJI7_1912_MONOMER or MetaCyc_GJI7_2322_MONOMER
   KEGG R01055

16. Cytosine aminohydrolase, EC 3.5.4.1
   H(+) + H2O + cytosine <=> NH4(+) + uracil  (intracellular)
   KEGG R00974

17. CTP aminohydrolase, EC 3.5.4.13
   H(+) + H2O + CTP(3-) <=> UTP (3-) + NH4(+)  (intracellular)
   Genes: BHWA1_01136
   KEGG R00568

18. UTP:ammonia ligase (ADP-forming), EC 6.3.4.2
   2 H(+) + CTP(3-) + ADP + phosphate <=> UTP (3-) + NH4(+) + ATP  (intracellular)
   Genes: BHWA1_00899
   KEGG R00571

19. Deoxycytidine aminohydrolase, EC 3.5.4.14, 3.5.4.5
   H(+) + H2O + 2'-deoxycytidine <=> NH4(+) + 2'-deoxyuridine  (intracellular)
   KEGG R02485

20. Cytidine aminohydrolase, EC 3.5.4.5
   H(+) + H2O + cytidine <=> NH4(+) + uridine  (intracellular)
   KEGG R01878

21. Uridine 5'-monophosphate phosphohydrolase, EC 3.1.3.1, 3.1.3.2, 3.1.3.25, 3.1.3.31, 3.1.3.5, 3.1.4.16
   H2O + UMP(2-) <=> uridine + phosphate  (intracellular)
   Genes: BHWA1_01019 or BHWA1_02618
   KEGG R00963

22. GTP:uridine 5'-phosphotransferase, EC 2.7.1.48
   H(+) + uridine + GTP <=> H(+) + GDP(2-) + UMP(2-)  (intracellular)
   KEGG R00968

23. GTP:cytidine 5'-phosphotransferase, EC 2.7.1.-, 2.7.1.48
   H(+) + cytidine + GTP <=> H(+) + GDP(2-) + CMP  (intracellular)
   KEGG R00517

24. orotidine-5'-phosphate carboxy-lyase (UMP-forming), EC 4.1.1.23
   H(+) + orotidine 5'-phosphate(3-) <=> CO(2) + UMP(2-)  (intracellular)
   Genes: BHWA1_02605 or MetaCyc_GJI7_2590_MONOMER
   KEGG R00965

25. Uridine triphosphate pyrophosphohydrolase, EC 3.1.3.31, 3.1.4.1, 3.6.1.19, 3.6.1.23, 3.6.1.8, 3.6.1.9
   H(+) + diphosphate(3-) + UMP(2-) <=> UTP (3-) + H2O  (intracellular)
   Genes: BHWA1_02392
   KEGG R00662

26. UTP:L-glutamine amido-ligase (ADP-forming), EC 6.3.4.2
   2 H(+) + CTP(3-) + ADP + L-glutamate + phosphate <=> UTP (3-) + H2O + ATP + L-glutamine zwitterion  (intracellular)
   Genes: BHWA1_00899 or MetaCyc_GJI7_897_MONOMER
   KEGG R00573

27. hydrogen-carbonate:L-glutamine amido-ligase (ADP-forming, carbamate-phosphorylating), EC 6.3.5.5
   H2O + 2 ATP + L-glutamine zwitterion + bicarbonate <=> 2 H(+) + carbamoyl phosphate(2-) + 2 ADP + L-glutamate + phosphate  (intracellular)
   Genes: BHWA1_02406 or BHWA1_02407 or MetaCyc_GJI7_2392_MONOMER or MetaCyc_GJI7_2393_MONOMER
   KEGG R00575

28. carbamoyl-phosphate:L-aspartate carbamoyltransferase, EC 2.1.3.2
   H(+) + N-carbamoyl-L-aspartate(2-) + phosphate <=> carbamoyl phosphate(2-) + L-aspartate(1-)  (intracellular)
   Genes: BHWA1_00046 or MetaCyc_GJI7_46_MONOMER or MetaCyc_GJI7_64_MONOMER
   KEGG R01397

29. UTP phosphohydrolase, EC 3.1.3.31, 3.1.3.8, 3.6.1.15, 3.6.1.28, 3.6.1.3, 3.6.1.39, 3.6.1.5, 3.6.1.6, 3.6.1.9, 3.6.3.44, 3.6.4.1, 3.6.4.12, 3.6.4.13, 3.6.4.2, 3.6.4.8, 3.6.4.9
   H(+) + H(+) + UDP + phosphate <=> UTP (3-) + H2O  (intracellular)
   KEGG R00159

30. ATP:UDP phosphotransferase, EC 2.7.4.6
   H(+) + UDP + ATP <=> UTP (3-) + ADP  (intracellular)
   KEGG R00156

31. ATP:uridine 5'-phosphotransferase, EC 2.7.1.48
   H(+) + ADP + UMP(2-) <=> uridine + ATP  (intracellular)
   KEGG R00964

32. UDP phosphohydrolase, EC 3.1.3.31, 3.6.1.15, 3.6.1.22, 3.6.1.42, 3.6.1.5, 3.6.1.6, 3.6.1.9, 3.6.4.9
   UDP + H2O <=> H(+) + UMP(2-) + phosphate  (intracellular)
   KEGG R00155

33. 5,10-Methylenetetrahydrofolate:dUMP C-methyltransferase, EC 2.1.1.45
   (6R)-5,10-methylenetetrahydrofolate + dUMP <=> dTMP + dihydrofolate(2-)  (intracellular)
   Genes: BHWA1_00171 or MetaCyc_GJI7_171_MONOMER
   KEGG R02101

34. ATP:dTMP phosphotransferase, EC 2.7.4.12, 2.7.4.9
   dTDP + ADP <=> dTMP + ATP  (intracellular)
   Genes: BHWA1_01639 or MetaCyc_GJI7_1630_MONOMER
   KEGG R02094

35. Thymidylate 5'-phosphohydrolase, EC 3.1.3.35, 3.1.3.5
   H2O + dTMP <=> thymidine + phosphate  (intracellular)
   Genes: BHWA1_01019 or BHWA1_02618
   KEGG R01569

36. ATP:thymidine 5'-phosphotransferase, EC 2.7.1.21
   H(+) + dTMP + ADP <=> ATP + thymidine  (intracellular)
   Genes: BHWA1_01863 or MetaCyc_GJI7_1851_MONOMER
   KEGG R01567

37. deoxythymidine triphosphate:DNA deoxynucleotidyltransferase (DNA-directed), EC 2.7.7.7
   diphosphate(3-) + DNA <=> dTTP(3-) + DNA  (intracellular)
   Genes: BHWA1_00584 or BHWA1_01258 or BHWA1_01921 or BHWA1_02296 or BHWA1_02587
   KEGG R00378

38. ATP:dTDP phosphotransferase, EC 2.7.4.6
   H(+) + dTDP + ATP <=> dTTP(3-) + ADP  (intracellular)
   KEGG R02093

39. Orotidine-5'-phosphate:diphosphate phospho-alpha-D-ribosyl-transferase, EC 2.4.2.10
   orotate + 5-phosphoribosyl diphosphate <=> diphosphate(3-) + orotidine 5'-phosphate(3-)  (intracellular)
   Genes: MetaCyc_GJI7_2590_MONOMER
   KEGG R01870

40. ATP:dUDP phosphotransferase, EC 2.7.4.6
   H(+) + ATP + dUDP <=> dUTP(3-) + ADP  (intracellular)
   KEGG R02331

41. ATP:dCDP phosphotransferase, EC 2.7.4.6
   H(+) + ATP + dCDP <=> dCTP(3-) + ADP  (intracellular)
   KEGG R02326

42. (S)-dihydroorotate:fumarate oxidoreductase, EC 1.3.98.1
   orotate + succinate(2-) <=> (S)-dihydroorotate + fumarate(2-)  (intracellular)
   Genes: BHWA1_02606
   KEGG R01867

43. (S)-dihydroorotate amidohydrolase, EC 3.5.2.3
   H2O + (S)-dihydroorotate <=> H(+) + N-carbamoyl-L-aspartate(2-)  (intracellular)
   Genes: BHWA1_00045 or MetaCyc_GJI7_45_MONOMER
   KEGG R01993

44. (S)-dihydroorotate:quinone oxidoreductase, EC 1.3.5.2
   orotate + a quinol <=> a quinone + (S)-dihydroorotate  (intracellular)
   Genes: BHWA1_02606
   KEGG R01868

45. (S)-dihydroorotate:NAD+ oxidoreductase, EC 1.3.1.14, 1.3.3.2, 1.3.99.11
   H(+) + NADH(2-) + orotate <=> (S)-dihydroorotate + NAD(+)  (intracellular)
   Genes: BHWA1_02606 or MetaCyc_GJI7_2592_MONOMER
   KEGG R01869

46. 5,6-Dihydrouracil amidohydrolase, EC 3.5.2.2
   H2O + 5,6-dihydrouracil <=> H(+) + N-carbamoyl-beta-alaninate  (intracellular)
   Genes: BHWA1_00074
   KEGG R02269

47. Cytidine-5'-monophosphate phosphohydrolase, EC 3.1.3.1, 3.1.3.2, 3.1.3.5
   H2O + CMP <=> cytidine + phosphate  (intracellular)
   Genes: BHWA1_01019 or BHWA1_02618
   KEGG R00511

48. ATP:cytidine 5'-phosphotransferase, EC 2.7.1.-, 2.7.1.48, 2.7.1.76
   H(+) + CMP + ADP <=> ATP + cytidine  (intracellular)
   KEGG R00513

49. 5,6-Dihydrothymine amidohydrolase, EC 3.5.2.2
   H2O + 5,6-dihydrothymine <=> H(+) + 3-ureido-isobutyrate  (intracellular)
   Genes: BHWA1_00074
   KEGG R03055

50. 2',3'-Cyclic UMP 3'-nucleotidohydrolase, EC 3.1.4.16
   H2O + 2',3'-cyclic UMP <=> H(+) + 3'-UMP  (intracellular)
   Genes: BHWA1_00606
   KEGG R03538

51. 2',3'-Cyclic CMP 3'-nucleotidohydrolase, EC 3.1.4.16
   H2O + 2',3'-cyclic CMP <=> H(+) + 3'-CMP  (intracellular)
   Genes: BHWA1_00606
   KEGG R03929

52. ATP:pseudouridine 5'-phosphotransferase, EC 2.7.1.83
   H(+) + pseudouridine 5'-phosphate(2-) + ADP <=> ATP + pseudouridine  (intracellular)
   Genes: MetaCyc_GJI7_902_MONOMER
   KEGG R03315

53. 2'-Deoxyuridine 5'-diphosphate:oxidized-thioredoxin 2'-oxidoreductase, EC 1.17.4.1
   thioredoxin + UDP <=> thioredoxin disulfide + H2O + dUDP  (intracellular)
   Genes: BHWA1_00403 or BHWA1_00404 or MetaCyc_GJI7_403_MONOMER
   KEGG R02018

54. NADPH:oxidized-thioredoxin oxidoreductase, EC 1.6.4.5, 1.8.1.9
   H(+) + thioredoxin disulfide + NADPH <=> thioredoxin + NADP(+)  (intracellular)
   Genes: BHWA1_00602 or BHWA1_02087 or MetaCyc_GJI7_601_MONOMER or MetaCyc_GJI7_2074_MONOMER
   KEGG R02016

55. 2'-Deoxycytidine diphosphate:oxidized-thioredoxin 2'-oxidoreductase, EC 1.17.4.1
   thioredoxin + CDP <=> thioredoxin disulfide + H2O + dCDP  (intracellular)
   Genes: BHWA1_00403 or BHWA1_00404 or MetaCyc_GJI7_402_MONOMER or MetaCyc_GJI7_403_MONOMER
   KEGG R02024

56. ATP:dCMP phosphotransferase, EC 2.7.4.14, 2.7.4.25, 2.7.4.-
   dCDP + ADP <=> dCMP(2-) + ATP  (intracellular)
   Genes: BHWA1_00818 or MetaCyc_GJI7_805_MONOMER or MetaCyc_GJI7_816_MONOMER or MetaCyc_GJI7_1081_MONOMER
   KEGG R01665

57. 2'-Deoxycytidine 5'-monophosphate phosphohydrolase, EC 3.1.3.-, 3.1.3.5
   H2O + dCMP(2-) <=> 2'-deoxycytidine + phosphate  (intracellular)
   Genes: BHWA1_01019 or BHWA1_02618
   KEGG R01664

58. dCDP nucleotidohydrolase, EC 3.6.1.12, 3.6.1.15, 3.6.1.19, 3.6.1.6, 3.6.1.9
   H2O + dCDP <=> H(+) + dCMP(2-) + phosphate  (intracellular)
   Genes: BHWA1_00818
   KEGG R01667

59. ATP:CMP phosphotransferase, EC 2.7.4.14, 2.7.4.25, 2.7.4.3
   CDP + ADP <=> ATP + CMP  (intracellular)
   Genes: BHWA1_00818 or MetaCyc_GJI7_805_MONOMER or MetaCyc_GJI7_816_MONOMER or MetaCyc_GJI7_1081_MONOMER
   KEGG R00512

60. ATP:CDP phosphotransferase, EC 2.7.4.3, 2.7.4.6
   H(+) + CDP + ATP <=> CTP(3-) + ADP  (intracellular)
   KEGG R00570

61. CTP phosphohydrolase, EC 3.1.3.2, 3.1.3.8, 3.1.4.16, 3.1.4.37, 3.6.1.15, 3.6.1.28, 3.6.1.3, 3.6.1.5, 3.6.1.6, 3.6.1.9, 3.6.3.44, 3.6.4.1, 3.6.4.12, 3.6.4.13, 3.6.4.2, 3.6.4.8, 3.6.4.9
   H2O + CTP(3-) <=> H(+) + CDP + phosphate  (intracellular)
   KEGG R00569

62. CDP phosphohydrolase, EC 3.1.3.2, 3.1.3.31, 3.1.4.16, 3.1.4.37, 3.6.1.15, 3.6.1.5, 3.6.1.6, 3.6.1.9, 3.6.4.9
   H2O + CDP <=> H(+) + CMP + phosphate  (intracellular)
   KEGG R00514

Genes: BHWA1_00403, BHWA1_00404, MetaCyc_GJI7_403_MONOMER, BHWA1_00186, BHWA1_00818, MetaCyc_GJI7_186_MONOMER, MetaCyc_GJI7_805_MONOMER, MetaCyc_GJI7_816_MONOMER, MetaCyc_GJI7_1081_MONOMER, BHWA1_02406, BHWA1_02407, MetaCyc_GJI7_2392_MONOMER, MetaCyc_GJI7_2393_MONOMER, BHWA1_00046, MetaCyc_GJI7_46_MONOMER, MetaCyc_GJI7_64_MONOMER, BHWA1_00045, MetaCyc_GJI7_45_MONOMER, BHWA1_02606, BHWA1_01095, BHWA1_02148, BHWA1_02325, BHWA1_02326, BHWA1_01136, BHWA1_00899, MetaCyc_GJI7_897_MONOMER, BHWA1_01394, MetaCyc_GJI7_1388_MONOMER, BHWA1_01019, BHWA1_02618, BHWA1_01547, BHWA1_01548, MetaCyc_GJI7_1538_MONOMER, MetaCyc_GJI7_1539_MONOMER, BHWA1_00074, BHWA1_00602, BHWA1_02087, MetaCyc_GJI7_601_MONOMER, MetaCyc_GJI7_2074_MONOMER, MetaCyc_GJI7_402_MONOMER, MetaCyc_GJI7_1130_MONOMER, BHWA1_00584, BHWA1_01258, BHWA1_01921, BHWA1_02296, BHWA1_02587, BHWA1_00456, BHWA1_02392, MetaCyc_GJI7_455_MONOMER, BHWA1_01639, BHWA1_01863, MetaCyc_GJI7_1851_MONOMER, BHWA1_00579, BHWA1_00171, MetaCyc_GJI7_171_MONOMER, MetaCyc_GJI7_1630_MONOMER, BHWA1_02605, MetaCyc_GJI7_2590_MONOMER, BHWA1_00606, BHWA1_00903, MetaCyc_GJI7_615_MONOMER, MetaCyc_GJI7_1912_MONOMER, MetaCyc_GJI7_2322_MONOMER, MetaCyc_GJI7_2592_MONOMER, MetaCyc_GJI7_902_MONOMER

Subsystem: Pyrimidine metabolism